Glyoxylate and dicarboxylate metabolism in Lachnospiraceae bacterium 9 1 43BFAA
Subsystem of AGORA2 Lachnospiraceae bacterium 9 1 43BFAA, a genome-scale metabolic model of Lachnospiraceae bacterium 9 1 43BFAA, version 2.01. It holds 5 reactions and 6 genes.
Reactions are grouped by the subsystem they have in other AGORA2 strains.

reaction | equation | compartment | EC | gene rule | PMID
GLXO1: Glyoxylate Oxidase | glyoxylate + H2O + NAD+ => 2 H+ + NADH + oxalate(2-) | cytoplasm | - | HMPREF0987_RS04220 | -
GLYCLTDx: Glycolate dehydrogenase (NAD) | glyoxylate + H+ + NADH => glycolate + NAD+ | cytoplasm | 1.1.1.26 | HMPREF0987_RS10660 and HMPREF0987_RS10660 | -
GLYCLTDy: Glycolate Dehydrogenase (NADP) | glyoxylate + H+ + NADPH => glycolate + NADP+ | cytoplasm | 1.1.1.79 | HMPREF0987_RS10660 and HMPREF0987_RS10660 | -
PGLYCP: Phosphoglycolate Phosphatase | 2-phosphonatoglycolate(3-) + H2O => glycolate + phosphate | cytoplasm | 3.1.3.18 | HMPREF0987_RS04715 or HMPREF0987_RS07630 | -
TARTD: L(+)-tartrate dehydratase | L-tartrate => H2O + Oxaloacetate | cytoplasm | 4.2.1.32 | HMPREF0987_RS11710 or HMPREF0987_RS11705 | -